Pathway: Xylene degradation - Gordonia sp. X0973
KEGG pathway goo00622
Organism: Gordonia sp. X0973 (Prokaryotes > Bacteria > Actinomycetota > Gordonia)
The steps and any description are KEGG's general ones. This genome's genes are matched to them by orthology.
Only part of this genome's gene assignments is listed here.
Class: Metabolism > Xenobiotics biodegradation and metabolism

Reactions
  4-Hydroxy-2-oxopentanoate => Pyruvate + Acetaldehyde. Acetaldehyde + Pyruvate <=> 4-Hydroxy-2-oxopentanoate (R00750, EC 4.1.3.39). Catalysed by 4-hydroxy 2-oxovalerate aldolase: dmpG (HUN08_02910).
  Acetaldehyde <=> Acetyl-CoA. Acetaldehyde + CoA + NAD+ <=> Acetyl-CoA + NADH + H+ (R00228, EC 1.2.1.10). Catalysed by acetaldehyde dehydrogenase: HUN08_02905.
